AGORA2 Streptococcus infantis X: Fructose and mannose metabolism
Organism: Streptococcus infantis X
10 reactions and 18 genes.

reaction | equation | compartment | EC | gene rule | PMID
ETLPT: ATP:erythritol 4-phosphotransferase | ATP + Erythritol ⇌ ADP + D-Erythritol 4-phosphate | cytosol | - | HMPREF1124_RS07630 or HMPREF1124_RS07635 or WP_033686013.1 or WP_006152404.1 | -
FBP26: Fructose-2, 6-Bisphosphate 2-Phosphatase | beta-D-fructofuranose 2,6-bisphosphate(4-) + Water → D-Fructose 6-phosphate + hydrogenphosphate | cytosol | 3.1.3.46 | HMPREF1124_RS07575 | -
MAN6PI: Mannose-6-Phosphate Isomerase | D-Mannose 6-phosphate ⇌ D-Fructose 6-phosphate | cytosol | 5.3.1.8 | HMPREF1124_RS05250 or WP_006151625.1 | -
FK: Fucokinase | ATP + L-fucose → ADP + L-Fucose 1-phosphate + proton | cytosol | 2.7.1.52 | WP_006152496.1 or HMPREF1124_RS07790 | -
SCALDOR: salicylaldehyde:NAD+ oxidoreductase | Water + Nicotinamide adenine dinucleotide + Salicylaldehyde ⇌ 2 proton + Nicotinamide adenine dinucleotide - reduced + Salicylic acid, o-Hydroxybenzoic acid | cytosol | - | HMPREF1124_RS07345 or WP_006152350.1 | -
XYLI2: xylose isomerase | D-glucose ⇌ D-Fructose | cytosol | 5.3.1.5 | WP_006151981.1 or HMPREF1124_RS03265 | -
HEX7: Hexokinase (D-Fructose:ATP) | ATP + D-Fructose → ADP + D-Fructose 6-phosphate + proton | cytosol | 2.7.1.1, 2.7.1.4 | - | -
KHK: Ketohexokinase | ATP + D-Fructose → ADP + D-Fructose 1-phosphate + proton | cytosol | 2.7.1.3 | HMPREF1124_RS11260 | -
FBA2: D-Fructose 1-Phosphate D-Glyceraldehyde-3-Phosphate-Lyase | D-Fructose 1-phosphate ⇌ Dihydroxyacetone phosphate + D-Glyceraldehyde | cytosol | 4.1.2.13 | HMPREF1124_RS05550 | -
TRIOK: Triokinase | ATP + D-Glyceraldehyde → ADP + Glyceraldehyde 3-phosphate + proton | cytosol | 2.7.1.28 | HMPREF1124_RS04000 or HMPREF1124_RS07210 or WP_006151865.1 | -

Genes: HMPREF1124_RS07630, HMPREF1124_RS07635, WP_033686013.1, WP_006152404.1, HMPREF1124_RS05550, HMPREF1124_RS07575, WP_006152496.1, HMPREF1124_RS07790, HMPREF1124_RS11260, HMPREF1124_RS05250, WP_006151625.1, HMPREF1124_RS07345, WP_006152350.1, HMPREF1124_RS04000, HMPREF1124_RS07210, WP_006151865.1, WP_006151981.1, HMPREF1124_RS03265